Anthocyanin biosynthesis in Lactobacillus sp. HMSC24D01
Subsystem of Lactobacillus sp. HMSC24D01 (Tjmoutinho/Lactobacillus), a genome-scale metabolic model of Lactobacillus sp. HMSC24D01. It holds 6 reactions and 1 gene.
The model file names no subsystems; reactions are grouped by the subsystem or pathway that their identifiers have in BiGG, VMH, KEGG or MetaCyc, so a group may be only a fragment of its pathway.

reaction | equation | compartment | EC | gene rule | PMID
rxn07670_c: hydroxycinnamoyl-CoA:anthocyanidin 3,5-diglucoside 5-O-glucoside-6'''-O-hydroxycinnamoyltransferase | 4-Coumaroyl-CoA + Pelargonin ⇌ CoA + Pelargonidin 3-O-beta-D-glucoside 5-O-(6-coumaroyl-beta-D-glucoside) | cytosol | 2.3.1.153 | 1581062_._3_._peg_._1016 | -
rxn07721_c: hydroxycinnamoyl-CoA:anthocyanidin 3,5-diglucoside 5-O-glucoside-6'''-O-hydroxycinnamoyltransferase | Caffeoyl-CoA + Cyanin ⇌ CoA + Cyanidin 3-glucoside 5-caffeoylglucoside | cytosol | 2.3.1.153 | 1581062_._3_._peg_._1016 | -
rxn07734_c: hydroxycinnamoyl-CoA:anthocyanidin 3,5-diglucoside 5-O-glucoside-6'''-O-hydroxycinnamoyltransferase | Caffeoyl-CoA + Delphin ⇌ CoA + Delphinidin 3-glucoside 5-caffoyl-glucoside | cytosol | 2.3.1.153 | 1581062_._3_._peg_._1016 | -
rxn07673_c: hydroxycinnamoyl-CoA:anthocyanidin 3,5-diglucoside 5-O-glucoside-6'''-O-hydroxycinnamoyltransferase | 4-Coumaroyl-CoA + Delphin ⇌ CoA + Delphinidin 3-O-beta-D-glucoside 5-O-(6-coumaroyl-beta-D-glucoside) | cytosol | 2.3.1.153 | 1581062_._3_._peg_._1016 | -
rxn07720_c: hydroxycinnamoyl-CoA:anthocyanidin 3,5-diglucoside 5-O-glucoside-6'''-O-hydroxycinnamoyltransferase | Caffeoyl-CoA + Pelargonin ⇌ CoA + Pelargonidin 3-glucoside 5-caffeoylglucoside | cytosol | 2.3.1.153 | 1581062_._3_._peg_._1016 | -
rxn07672_c: hydroxycinnamoyl-CoA:anthocyanidin 3,5-diglucoside 5-O-glucoside-6'''-O-hydroxycinnamoyltransferase | 4-Coumaroyl-CoA + Cyanin ⇌ CoA + Cyanidin 3-O-beta-D-glucoside 5-O-(6-coumaroyl-beta-D-glucoside) | cytosol | 2.3.1.153 | 1581062_._3_._peg_._1016 | -